One subsystem of KBase model GCF_000204645.1, a genome-scale metabolic model of Alicycliphilus denitrificans K601: 9 reactions and 22 genes.
The model file names no subsystems; reactions are grouped by the subsystem or pathway that their identifiers have in BiGG, VMH, KEGG or MetaCyc, so a group may be only a fragment of its pathway.

1. nitrite transport in via proton symport, reversible
   H+ [extracellular space] + Nitrite [extracellular space] ⇌ H+ [cytosol] + Nitrite [cytosol]
   Genes: ALIDE2_RS12900

2. Cadmium-translocating P-type ATPase, EC 3.6.3.3, 3.6.3.46, 3.A.3.-.-
   H2O [cytosol] + ATP [cytosol] + Cd2+ [cytosol] → ADP [cytosol] + Phosphate [cytosol] + H+ [cytosol] + Cd2+ [extracellular space]
   Genes: ALIDE2_RS13650 and ALIDE2_RS13590 and ALIDE2_RS16855 and ALIDE2_RS00225 and ALIDE2_RS16690 and ALIDE2_RS10935 and ALIDE2_RS09090 and ALIDE2_RS17255

3. iron (II) transport via ABC system
   H2O [cytosol] + ATP [cytosol] + Fe2+ [extracellular space] → ADP [cytosol] + Phosphate [cytosol] + H+ [cytosol] + Fe2+ [cytosol]
   Genes: ALIDE2_RS17580

4. phosphate-transporting ATPase, EC 3.6.3.27, 3.A.1.7.-, 7.3.2.1
   H2O [cytosol] + ATP [cytosol] + Phosphate [extracellular space] ⇌ ADP [cytosol] + 2 Phosphate [cytosol] + H+ [cytosol]
   Genes: ALIDE2_RS13285 and ALIDE2_RS13280 and ALIDE2_RS13295 and ALIDE2_RS13290

5. K(+)-importing ATPase, EC 3.6.3.10, 3.6.3.12, 7.2.2.d
   H2O [cytosol] + ATP [cytosol] + K+ [extracellular space] → ADP [cytosol] + Phosphate [cytosol] + H+ [cytosol] + K+ [cytosol]
   Genes: ALIDE2_RS07190 or ALIDE2_RS07185 or ALIDE2_RS07195

6. sulfate-transporting ATPase, EC 3.6.3.25
   H2O [cytosol] + ATP [cytosol] + Sulfate [extracellular space] → ADP [cytosol] + Phosphate [cytosol] + Sulfate [cytosol] + H+ [cytosol]
   Genes: ALIDE2_RS13085 and ALIDE2_RS13080 and ALIDE2_RS13090 and ALIDE2_RS13095 and ALIDE2_RS15335

7. ATP phosphohydrolase (ferric-ion-transporting), EC 3.6.3.30, 7.2.2.e
   H2O [cytosol] + ATP [cytosol] + fe3 [extracellular space] → ADP [cytosol] + Phosphate [cytosol] + H+ [cytosol] + fe3 [cytosol]

8. Mercury (Hg+2) ABC transporter
   H2O [cytosol] + ATP [cytosol] + Hg2+ [cytosol] → ADP [cytosol] + Phosphate [cytosol] + H+ [cytosol] + Hg2+ [extracellular space]
   Genes: ALIDE2_RS13650 and ALIDE2_RS13590 and ALIDE2_RS16855 and ALIDE2_RS00225 and ALIDE2_RS16690 and ALIDE2_RS17255 and ALIDE2_RS09090 and ALIDE2_RS10935

9. thiosulfate transport via ABC system, EC 3.6.3.25, 7.3.2.d
   H2O [cytosol] + ATP [cytosol] + H2S2O3 [extracellular space] → ADP [cytosol] + Phosphate [cytosol] + H+ [cytosol] + H2S2O3 [cytosol]
   Genes: (ALIDE2_RS13095 and ALIDE2_RS15335) or ALIDE2_RS13080

Subsystem: Inorganic Ion Transport and Metabolism